One subsystem of blankName (saracardoso/Metabolic_Models), a genome-scale metabolic model of Homo sapiens: 11 reactions and 8 genes.

1. MAR04064, EC 3.1.3.74
   H2O + pyridoxal-phosphate → Pi + pyridoxal  (cytosol)
   Genes: SH3BP1 or ENSG00000100101 or PHOSPHO2 or KLHL23 or PDXP
   Evidence: PMID 1322411, 14522954 Closed in the default model.

2. MAR04065, EC 2.7.1.35
   ATP + pyridoxal → ADP + H+ + pyridoxal-phosphate  (cytosol)
   Genes: PDXK
   Evidence: PMID 6088736

3. MAR04071, EC 1.1.3.12, 1.4.3.5
   H2O2 + pyridoxal → O2 + pyridoxine  (cytosol)
   Genes: PNPO
   Evidence: PMID 6088736, 9601034 Closed in the default model.

4. MAR04066, EC 2.7.1.35
   ATP + pyridoxine → ADP + H+ + pyridoxine-phosphate  (cytosol)
   Genes: PDXK
   Evidence: PMID 6088736

5. MAR04067, EC 1.4.3.5
   O2 + pyridoxine-phosphate → H2O2 + pyridoxal-phosphate  (cytosol)
   Genes: PNPO
   Evidence: PMID 6088736, 9601034 Closed in the default model.

6. MAR08725, EC 3.1.3.74
   H2O + pyridoxine-phosphate → Pi + pyridoxine  (cytosol)
   Genes: PHOSPHO2 or PDXP

7. MAR08102, EC 1.2.3.1
   H2O + O2 + pyridoxal → 4-pyridoxate + H2O2  (cytosol)
   Genes: AOX1

8. MAR04068, EC 2.7.1.35
   ATP + pyridoxamine → ADP + H+ + pyridoxamine-phosphate  (cytosol)
   Genes: PDXK
   Evidence: PMID 6088736

9. MAR04069, EC 1.4.3.5
   H2O + O2 + pyridoxamine-phosphate → H+ + H2O2 + NH3 + pyridoxal-phosphate  (cytosol)
   Genes: PNPO
   Evidence: PMID 6088736, 9601034

10. MAR08724, EC 3.1.3.74
   H2O + pyridoxamine-phosphate → Pi + pyridoxamine  (cytosol)
   Genes: PHOSPHO2 or PDXP

11. MAR04070, EC 1.4.3.5
   H2O + O2 + pyridoxamine → H+ + H2O2 + NH3 + pyridoxal  (cytosol)
   Genes: PNPO
   Evidence: PMID 6088736, 9601034 Closed in the default model.

Genes: SH3BP1, ENSG00000100101, PHOSPHO2, KLHL23, PDXP, PDXK, PNPO, AOX1

Subsystem: Vitamin B6 metabolism